One subsystem of SRR9220050.asm1 (Gibbons-Lab/2021_microbiome_course_data), a genome-scale metabolic model of an organism or community that the file does not name: 208 reactions and 243 genes.
The model file names no subsystems; reactions are grouped by the subsystem or pathway that their identifiers have in BiGG, VMH, KEGG or MetaCyc, so a group may be only a fragment of its pathway.

- (S)-Propane-1,2-diol [extracellular space] <=> (S)-Propane-1,2-diol [cytosol]. S-Propane-1,2-diol facilitated transport, encoded by k141_18_29.
- H+ + L-Lactaldehyde + NADH <=> (S)-Propane-1,2-diol + NAD+ in the cytosol. Lacaldehyde reductase (S-propane-1,2-diol forming) (EC 1.1.1.77), encoded by k141_281_15 or k141_293_77.
- 3-Hydroxypropanal + H+ + NADPH <=> 1,3-Propanediol + NADP+ in the cytosol. 1,3-propanediol dehydrogenase, encoded by k141_113_23.
- 2-Dehydro-D-gluconate + H+ + NADH => D-Gluconate + NAD+ in the cytosol. 2-dehydro-D-gluconate reductase (NADH), encoded by k141_22_17.
- D-Gluconate + NAD+ <=> 5-Dehydro-D-gluconate + H+ + NADH in the cytosol. 5-keto-D-gluconate 5-reductase, encoded by k141_293_31 or k141_54_120.
- 5-Dehydro-D-gluconate + H+ + NADPH => D-Gluconate + NADP+ in the cytosol. 5-dehydro-D-gluconate reductase (EC 1.1.1.69), encoded by k141_293_31 or k141_54_120.
- ATP + D-Gluconate => 6-Phospho-D-gluconate + ADP + H+ in the cytosol. Gluconokinase (EC 2.7.1.12), encoded by k141_212_97 or k141_22_4 or k141_54_122.
- 6-Phospho-D-gluconate + H2O => D-Gluconate + Phosphate in the cytosol. Phosphogluconate phosphatase, encoded by k141_29_32 or k141_54_34.
- 5-Dehydro-D-gluconate + H+ + NADH <=> L-Idonate + NAD+ in the cytosol. L-idonate 5-dehydrogenase (EC 1.1.1.264, 1.1.1.366), no gene assigned.
- 2-Dehydro-D-gluconate + H+ + NADPH => D-Gluconate + NADP+ in the cytosol. 2-dehydro-D-gluconate reductase (NADPH) (EC 1.1.1.215), encoded by k141_22_17.
- 2-Hydroxyhepta-2-4-dienedioate + H2O => 2,4-Dihydroxyhept-2-enedioate in the cytosol. 2hh24dd hydratase, encoded by k141_281_9.
- 2,4-Dihydroxyhept-2-enedioate => Pyruvate + Succinic semialdehyde in the cytosol. 2,4-dihydroxyhept-2-ene-1,7-dioic acid aldolase (EC 4.1.2.52), encoded by k141_126_60.
- 2-Dehydro-3-deoxy-D-galactonate 6-phosphate <=> Glyceraldehyde 3-phosphate + Pyruvate in the cytosol. 2-dehydro-3-deoxy-6-phosphogalactonate aldolase (EC 4.1.2.21, 4.1.2.55), encoded by k141_198_16.
- Glyceraldehyde 3-phosphate + H2O => D-Glyceraldehyde + Phosphate in the cytosol. Glyceraldehyde-3-phosphate phosphatase, encoded by k141_121_36.
- D-Glyceraldehyde + H+ + NADH <=> Glycerol + NAD+ in the cytosol. Alcohol dehydrogenase (glycerol) (EC 1.1.1.21, 1.1.1.72), encoded by k141_113_23 or k141_146_22 or k141_147_10 or k141_166_24 or k141_180_47 or k141_277_11 or k141_277_13 or k141_281_15.
- Glycerol + NAD+ => Dihydroxyacetone + H+ + NADH in the cytosol. Glycerol dehydrogenase (EC 1.1.1.6), encoded by k141_18_51 or k141_203_28 or k141_212_168.
- Dihydroxyacetone + Phosphoenolpyruvate => Dihydroxyacetone phosphate + Pyruvate in the cytosol. Dihydroxyacetone phosphotransferase (EC 2.7.1.121), encoded by (k141_87_16 and k141_87_17) or (k141_189_48 and k141_87_16 and k141_87_17) or (k141_189_47 and k141_189_48 and k141_87_16 and k141_87_17 and k141_87_18).
- Dihydroxyacetone phosphate + H2O => Dihydroxyacetone + Phosphate in the cytosol. Alkaline phosphatase (EC 3.1.3.1, 3.1.3.2), encoded by k141_281_34 or k141_54_34.
- L-Fuculose 1-phosphate <=> Dihydroxyacetone phosphate + L-Lactaldehyde in the cytosol. L-fuculose 1-phosphate aldolase (EC 4.1.2.17), encoded by k141_293_76 or k141_53_6 or k141_54_80.
- Glycerol 3-phosphate + NADP+ <=> Dihydroxyacetone phosphate + H+ + NADPH in the cytosol. Glycerol-3-phosphate dehydrogenase (NADP) (EC 1.1.1.94), encoded by k141_284_55.
- L-Rhamnulose 1-phosphate <=> Dihydroxyacetone phosphate + L-Lactaldehyde in the cytosol. Rhamnulose-1-phosphate aldolase (EC 4.1.2.19), encoded by k141_18_3 or k141_18_5.
- D-Tagatose 1,6-biphosphate <=> Dihydroxyacetone phosphate + Glyceraldehyde 3-phosphate in the cytosol. Tagatose-bisphosphate aldolase (EC 4.1.2.40), encoded by k141_85_41 or (k141_124_2 and k141_124_3) or (k141_124_2 and k141_146_13) or (k141_146_13 and k141_85_34) or (k141_85_34 and k141_85_41).
- H2O + L-Lactaldehyde + NAD+ => 2 H+ + L-Lactate + NADH in the cytosol. Lactaldehyde dehydrogenase (EC 1.2.1.22), encoded by k141_133_12 or k141_277_13 or k141_291_51 or k141_4_9.
- H+ + L-Lactaldehyde + NADPH => (S)-Propane-1,2-diol + NADP+ in the cytosol. Lacaldehyde reductase (S-propane-1,2-diol forming), encoded by k141_170_5.
- Methylisocitrate <=> Pyruvate + Succinate in the cytosol. Methylisocitrate lyase (EC 4.1.3.30), encoded by k141_83_13.
- 3-Methylbutanoic acid + Succinyl-CoA <=> Isovaleryl-CoA + Succinate in the cytosol. 3-oxoacid CoA-transferase (Succinyl-CoA: 3-methylbutanoate), encoded by k141_131_4.
- FAD + Isovaleryl-CoA <=> 3-Methylbut-2-enoyl-CoA + FADH2 in the cytosol. 3-Methylbutanoyl-CoA:(acceptor) 2,3-oxidoreductase (EC 1.3.8.4, 1.3.8.7, 1.3.99.10), encoded by k141_304_72.
- Propanoyl-CoA + Succinate => Propionate (n-C3:0) + Succinyl-CoA in the cytosol. Propanoyl-CoA: succinate CoA-transferase (EC 2.8.3.1), encoded by k141_131_4.
- ATP + CoA + Propionate (n-C3:0) => ADP + Phosphate + Propanoyl-CoA in the cytosol. Acetate-CoA ligase (ADP-forming) (EC 6.2.1.13), encoded by k141_53_135.
- H2O + Oxaloacetate + Propanoyl-CoA => 2-Methylcitrate + CoA + H+ in the cytosol. 2-methylcitrate synthase (EC 2.3.3.5), encoded by k141_189_1.
- 2-Methylcitrate => Cis-2-Methylaconitate + H2O in the cytosol. 2-methylcitrate dehydratase (EC 4.2.1.79), no gene assigned.
- Cis-2-Methylaconitate + H2O <=> Methylisocitrate in the cytosol. 2-methylisocitrate dehydratase (EC 4.2.1.99), encoded by k141_184_110 or k141_283_19 or k141_291_22.
- NADP+ + Propanoyl-CoA <=> H+ + NADPH + Propenoyl-CoA in the cytosol. Propanoyl-CoA:NADP+ 2-oxidoreductase (EC 1.3.1.-, 1.3.1.84), encoded by k141_146_22.
- Phosphate + Propanoyl-CoA => CoA + Propanoyl phosphate in the cytosol. Phosphate acetyltransferase (EC 2.3.1.222, 2.3.1.8), encoded by k141_126_110 or k141_128_4 or k141_133_4.
- ADP + Propanoyl phosphate <=> ATP + Propionate (n-C3:0) in the cytosol. Propionate kinase (EC 2.7.2.15), encoded by k141_121_204 or k141_126_109 or k141_133_9 or k141_85_20.
- Succinyl-CoA => (S)-Methylmalonyl-CoA in the cytosol. Methylmalonyl-CoA mutase, encoded by k141_131_7.
- H+ + (S)-Methylmalonyl-CoA => CO2 + Propanoyl-CoA in the cytosol. Methylmalonyl-CoA decarboxylase (EC 4.1.1.41, 4.1.1.9), encoded by k141_131_5.
- (R)-Methylmalonyl-CoA <=> (S)-Methylmalonyl-CoA in the cytosol. Methylmalonyl-CoA epimerase (EC 5.1.99.1), no gene assigned.
- Succinyl-CoA => (R)-Methylmalonyl-CoA in the cytosol. Methylmalonyl-CoA mutase (EC 5.4.99.2), encoded by k141_131_7.
- ATP + Glycerol => ADP + Glycerol 3-phosphate + H+ in the cytosol. Glycerol kinase (EC 2.7.1.30), encoded by k141_18_28 or k141_293_73 or k141_54_122.
- Glycerol 3-phosphate + H2O => Glycerol + Phosphate in the cytosol. Glycerol-3-phosphatase (EC 3.1.3.2, 3.1.3.21), encoded by k141_126_106 or k141_184_57 or k141_274_29.
- 3-hydroxycinnamic acid + H+ + NADH + O2 => 2,3-dihydroxicinnamic acid + H2O + NAD+ in the cytosol. 3-hydroxycinnamate hydroxylase (EC 1.14.13.127), encoded by k141_281_6.
- 2,3-dihydroxicinnamic acid + O2 => H+ + 2-hydroxy-6-ketononatrienedioate in the cytosol. 2,3-dihydroxycinnamate 1,2-dioxygenase (EC 1.13.11.16), encoded by k141_281_7.
- H2O + 2-hydroxy-6-ketononatrienedioate => Fumarate + H+ + 2-Oxopent-4-enoate in the cytosol. 2-hydroxy-6-ketononotrienedioate hydrolase (EC 3.7.1.14), encoded by k141_281_8.
- H2O + 2-Oxopent-4-enoate => 4-Hydroxy-2-oxopentanoate in the cytosol. 2-oxopent-4-enoate hydratase (EC 4.2.1.80), encoded by k141_281_9.
- 4-Hydroxy-2-oxopentanoate => Acetaldehyde + Pyruvate in the cytosol. 4-hydroxy-2-oxopentanoate aldolase (EC 4.1.2.n4, 4.1.3.39), encoded by k141_281_11.
- Acetaldehyde + H2O + NAD+ => Acetate + 2 H+ + NADH in the cytosol. Aldehyde dehydrogenase (acetaldehyde, NAD) (EC 1.2.1.3, 1.2.1.5), encoded by k141_121_55 or k141_133_12 or k141_189_77 or k141_277_13 or k141_291_51 or k141_54_4.
- Acetaldehyde + H2O + NADP+ => Acetate + 2 H+ + NADPH in the cytosol. Aldehyde dehydrogenase (acetaldehyde, NADP) (EC 1.2.1.-, 1.2.1.4, 1.2.1.5), encoded by k141_113_17 or k141_113_23 or k141_133_12 or k141_170_5 or k141_275_15 or k141_277_13 or k141_291_51.
- 3-(3-hydroxy-phenyl)propionate + H+ + NADH + O2 => 3-(2,3-Dihydroxyphenyl)propanoate + H2O + NAD+ in the cytosol. 3-(3-hydroxy-phenyl)propionate hydroxylase (EC 1.14.13.127), encoded by k141_281_6.
- 3-(2,3-Dihydroxyphenyl)propanoate + O2 => H+ + 2-Hydroxy-6-oxonona-2,4-diene-1,9-dioate in the cytosol. 2,3-dihydroxypheylpropionate 1,2-dioxygenase (EC 1.13.11.16), encoded by k141_281_7.
- H2O + 2-Hydroxy-6-oxonona-2,4-diene-1,9-dioate => H+ + 2-Oxopent-4-enoate + Succinate in the cytosol. 2-hydroxy-6-ketonona-2,4-dienedioic acid hydrolase (EC 3.7.1.14), encoded by k141_281_8.
- 1,4-alpha-D-glucan => Maltohexaose in the cytosol. Alpha-amylase, encoded by k141_121_230.
- Maltose + Maltohexaose => D-Glucose + Maltoheptaose in the cytosol. Amylomaltase (maltohexaose) (EC 2.4.1.25), encoded by k141_212_74.
- D-Glucose <=> D-Fructose in the cytosol. Xylose isomerase (EC 5.3.1.5), encoded by k141_22_3.
- ATP + D-Fructose => ADP + D-Fructose 6-phosphate + H+ in the cytosol. Hexokinase (D-fructose:ATP) (EC 2.7.1.1, 2.7.1.4), encoded by k141_121_81 or k141_146_17 or k141_281_45 or k141_288_6.
- Allulose 6-phosphate <=> D-Fructose 6-phosphate in the cytosol. Allulose 6-phosphate epimerase (EC 5.1.3.-), encoded by k141_53_116.
- D-Fructose 6-phosphate + H2O => D-Fructose + Phosphate in the cytosol. D-fructose 6-phosphate phosphatase, encoded by k141_109_58 or k141_126_106 or k141_184_57 or k141_198_12 or k141_54_34.
- D-Mannitol 1-phosphate + NAD+ <=> D-Fructose 6-phosphate + H+ + NADH in the cytosol. Mannitol-1-phosphate 5-dehydrogenase (EC 1.1.1.17), encoded by k141_277_4.
- D-Mannose 6-phosphate <=> D-Fructose 6-phosphate in the cytosol. Mannose-6-phosphate isomerase (EC 5.3.1.8), encoded by k141_181_2 or k141_195_44.
- NAD+ + D-Sorbitol 6-phosphate <=> D-Fructose 6-phosphate + H+ + NADH in the cytosol. Sorbitol-6-phosphate dehydrogenase (EC 1.1.1.140), encoded by k141_54_44.
- H2O + Maltoheptaose => D-Glucose + Maltohexaose in the cytosol. Maltodextrin glucosidase (maltoheptaose) (EC 3.2.1.20), encoded by k141_184_61 or k141_255_13 or k141_258_12.
- H2O + Maltohexaose => D-Glucose + Maltopentaose in the cytosol. Maltodextrin glucosidase (maltohexaose) (EC 3.2.1.20), encoded by k141_184_61 or k141_255_13 or k141_258_12.
- Maltose + Maltopentaose => D-Glucose + Maltohexaose in the cytosol. Amylomaltase (maltopentaose) (EC 2.4.1.25), encoded by k141_212_74.
- Maltohexaose + Phosphate <=> D-Glucose 1-phosphate + Maltopentaose in the cytosol. Maltodextrin phosphorylase (maltohexaose) (EC 2.4.1.1), encoded by k141_212_75.
- Maltopentaose + Phosphate <=> D-Glucose 1-phosphate + Maltotetraose in the cytosol. Maltodextrin phosphorylase (maltopentaose) (EC 2.4.1.1), encoded by k141_212_75.
- Maltoheptaose + Phosphate <=> D-Glucose 1-phosphate + Maltohexaose in the cytosol. Maltodextrin phosphorylase (maltoheptaose) (EC 2.4.1.1), encoded by k141_212_75.
- D-Glucose 1-phosphate <=> D-Glucose 6-phosphate in the cytosol. Phosphoglucomutase (EC 5.4.2.2, 5.4.2.5, 5.4.2.8), encoded by k141_195_45 or k141_212_169 or k141_274_42 or k141_284_51 or k141_291_63 or k141_54_34 or k141_91_47.
- D-Glucose 6-phosphate + UDPglucose => H+ + Alpha,alpha'-Trehalose 6-phosphate + UDP in the cytosol. Alpha,alpha-trehalose-phosphate synthase (UDP-forming) (EC 2.4.1.15), encoded by k141_121_203.
- H2O + Alpha,alpha'-Trehalose 6-phosphate => D-Glucose 6-phosphate + D-Glucose in the cytosol. Trehalose-6-phosphate hydrolase (EC 3.2.1.122, 3.2.1.93), encoded by k141_258_12.
- H2O + Alpha,alpha'-Trehalose 6-phosphate => Phosphate + Trehalose in the cytosol. Trehalose-phosphatase (EC 3.1.3.12), encoded by k141_121_203 or k141_121_204 or k141_291_62 or k141_85_20.
- Trehalose <=> Maltose in the cytosol. Maltose trehalose isomerase (EC 5.4.99.16), encoded by k141_258_12 or k141_277_34.
- Maltose + Maltotriose => D-Glucose + Maltotetraose in the cytosol. Amylomaltase (maltotriose) (EC 2.4.1.25), encoded by k141_212_74.
- Maltose + Maltotetraose => D-Glucose + Maltopentaose in the cytosol. Amylomaltase (maltotetraose) (EC 2.4.1.25), encoded by k141_212_74.
- H2O + Maltopentaose => D-Glucose + Maltotetraose in the cytosol. Maltodextrin glucosidase (maltopentaose) (EC 3.2.1.20, 3.2.1.74), encoded by k141_184_61 or k141_255_13 or k141_258_12.
- H2O + Maltotetraose => D-Glucose + Maltotriose in the cytosol. Maltodextrin glucosidase (maltotetraose), encoded by k141_184_61 or k141_255_13 or k141_258_12.
- H2O + Maltotriose => D-Glucose + Maltose in the cytosol. Maltodextrin glucosidase (maltotriose) (EC 3.2.1.20), encoded by k141_184_61 or k141_255_13 or k141_258_12.
- H2O + Trehalose => 2 D-Glucose in the cytosol. Alpha,alpha-trehalase (EC 3.2.1.28), encoded by k141_199_3 or k141_87_19.
- Phosphate + Trehalose => D-Glucose 1-phosphate + D-Glucose in the cytosol. TREP, encoded by k141_291_62.
- Alpha-D-Galactose 1-phosphate + UDPglucose <=> D-Glucose 1-phosphate + UDPgalactose in the cytosol. UDPglucose--hexose-1-phosphate uridylyltransferase (EC 2.7.7.12), encoded by k141_184_124.
- UDPglucose <=> UDPgalactose in the cytosol. UDPglucose 4-epimerase (EC 5.1.3.2), encoded by k141_184_123 or k141_195_52 or k141_284_45.
- 1,4-alpha-D-glucan => Maltohexaose in the periplasm. Alpha-amylase (periplasm), encoded by k141_277_34.
- Arbutin 6-phosphate + H2O => D-Glucose 6-phosphate + Hydroquinone in the cytosol. Arbutin 6-phosphate glucohydrolase (EC 3.2.1.86), encoded by k141_106_24 or k141_121_43 or k141_131_24 or k141_54_55 or (k141_121_43 and k141_131_24).
- N-acetylmuramate 6-phosphate + H2O => N-Acetyl-D-glucosamine 6-phosphate + D-Lactate in the cytosol. N-acetylmuramate 6-phosphate hydrolase (EC 4.2.1.126), encoded by k141_189_59.
- N-Acetyl-D-glucosamine 6-phosphate + H2O => Acetate + D-Glucosamine 6-phosphate in the cytosol. N-acetylglucosamine-6-phosphate deacetylase (EC 3.5.1.25), encoded by k141_274_31 or k141_85_39.
- D-Glucosamine 6-phosphate + H2O => D-Fructose 6-phosphate + Ammonium in the cytosol. Glucosamine-6-phosphate deaminase (EC 3.5.99.6), encoded by k141_274_32 or k141_91_76.
- N-Acetyl-D-mannosamine 6-phosphate <=> N-Acetyl-D-glucosamine 6-phosphate in the cytosol. N-acetylmannosamine 6-phosphate epimerase (EC 5.1.3.9), encoded by k141_91_5.
- N-Acetylneuraminate => N-Acetyl-D-mannosamine + Pyruvate in the cytosol. N-Acetylneuraminate lyase (EC 4.1.3.3), encoded by k141_91_3.
- N-Acetyl-D-mannosamine + ATP => N-Acetyl-D-mannosamine 6-phosphate + ADP + H+ in the cytosol. N-acetyl-D-mannosamine kinase (EC 2.7.1.60), encoded by k141_91_6.
- Adenosine + H2O => Adenine + D-Ribose in the cytosol. Adenosine hydrolase (EC 3.2.2.1, 3.2.2.7, 3.2.2.8), encoded by k141_194_31 or k141_274_15 or k141_304_81.
- ATP + D-Ribose => ADP + H+ + Alpha-D-Ribose 5-phosphate in the cytosol. Ribokinase (EC 2.7.1.15), encoded by k141_205_26 or k141_89_6.
- Alpha-D-Ribose 1-phosphate <=> Alpha-D-Ribose 5-phosphate in the cytosol. Phosphopentomutase (EC 5.4.2.2, 5.4.2.7), encoded by k141_164_29 or k141_195_45 or k141_212_37 or k141_91_47.
- H2O + Alpha-D-Ribose 5-phosphate => Phosphate + D-Ribose in the cytosol. Ribose 5-phosphate phosphatase, encoded by k141_126_106 or k141_184_57 or k141_198_12 or k141_274_29 or k141_54_34.
- Butanol + NAD+ <=> Butanal + H+ + NADH in the cytosol. Alcohol dehydrogenase (butanol) (EC 1.1.1.-), encoded by k141_180_47 or k141_277_11.
- Butanal + H2O + NAD+ => Butyrate (n-C4:0) + 2 H+ + NADH in the cytosol. Aldehyde dehydrogenase (butanal, NAD), encoded by k141_291_51.
- Acetyl-CoA + Butyrate (n-C4:0) => Acetate + Butanoyl-CoA in the cytosol. Acetyl-CoA:butyrate-CoA transferase (EC 2.8.3.8), encoded by k141_126_31 and k141_126_32.
- H2O + NAD+ + Phenylacetaldehyde <=> 2 H+ + NADH + Phenylacetic acid in the cytosol. Aldehyde dehydrogenase (phenylacetaldehyde, NAD) (EC 1.2.1.39, 1.2.1.5), encoded by k141_133_12 or k141_277_13 or k141_291_51 or k141_4_33.
- H2O + NADP+ + Propanal => 2 H+ + NADPH + Propionate (n-C3:0) in the cytosol. Aldehyde dehydrogenase (propanal, NADP), encoded by k141_113_23 or k141_170_5 or k141_277_13.
- D-Allose + ATP => ADP + D-Allose 6-phosphate + H+ in the cytosol. Allose kinase (EC 2.7.1.55), encoded by k141_53_117.
- D-Allose 6-phosphate <=> Allulose 6-phosphate in the cytosol. Allose 6-phosphate isomerase (EC 5.3.1.6), encoded by k141_53_110.
- Allantoate + 2 H2O + 2 H+ => CO2 + 2 Ammonium + (-)-Ureidoglycolate in the cytosol. Allantoate amidohydrolase (EC 3.5.3.9), encoded by k141_125_17 or k141_125_18.
- D-Altronate => 2-Dehydro-3-deoxy-D-gluconate + H2O in the cytosol. Altronate hydrolase (EC 4.2.1.7), encoded by k141_272_7.
- 2-Dehydro-3-deoxy-D-gluconate + ATP => 2-Dehydro-3-deoxy-D-gluconate 6-phosphate + ADP + H+ in the cytosol. 2-dehydro-3-deoxygluconokinase (EC 2.7.1.178, 2.7.1.45), encoded by k141_276_3 or k141_288_6 or k141_89_6.
- D Arabinose <=> D-Ribulose in the cytosol. L-fucose isomerase (EC 5.3.1.3), encoded by k141_293_74.
- L-Arabinose <=> L-Ribulose in the cytosol. L-arabinose isomerase (EC 5.3.1.4, 5.3.1.5), encoded by k141_304_49.
- ATP + L-Ribulose => ADP + H+ + L-Ribulose 5-phosphate in the cytosol. L-ribulokinase (L-ribulose) (EC 2.7.1.16), encoded by k141_293_73 or k141_304_48.
- L-Ribulose 5-phosphate <=> D-Xylulose 5-phosphate in the cytosol. L-ribulose-phosphate 4-epimerase (EC 5.1.3.4), encoded by k141_212_43 or k141_277_22 or k141_304_50 or k141_53_6.
- L-ascorbate-6-phosphate + H2O => 3-keto-L-gulonate-6-phosphate + H+ in the cytosol. L-ascorbate 6-phosphate lactonase (EC 3.1.1.-), encoded by k141_53_12.
- 3-keto-L-gulonate-6-phosphate + H+ => CO2 + L-Xylulose 5-phosphate in the cytosol. 3-keto-L-gulonate 6-phosphate decarboxylase (EC 4.1.1.85), encoded by k141_277_24 or k141_53_8.
- L-Xylulose 5-phosphate => L-Ribulose 5-phosphate in the cytosol. L-xylulose 5-phosphate 3-epimerase (EC 5.-.-.-, 5.1.3.22), encoded by k141_277_23 or k141_53_7.
- 6-Phospho-beta-D-glucosyl-(1,4)-D-glucose + H2O => D-Glucose 6-phosphate + D-Glucose in the cytosol. 6-phospho-beta-glucosidase, encoded by k141_106_24 or k141_121_43 or k141_131_24 or k141_54_55.
- Cyclic diguanosine monophosphate + H2O => 5-Phosphoguanylyl(3->5)guanosine + H+ in the cytosol. 3,5-cyclic-nucleotide phosphodiesterase, encoded by k141_121_140 or k141_126_30 or k141_128_46 or k141_147_21 or k141_195_11 or k141_242_13 or k141_288_5 or k141_288_9 or k141_291_32.
- Trans-Cinnamate + H+ + NADH + O2 => Cis-3-(3-carboxyethenyl)-3,5-cyclohexadiene-1,2-diol + NAD+ in the cytosol. Cinnamate dioxygenase (EC 1.14.12.19), encoded by k141_166_17 and k141_166_18 and k141_166_19 and k141_166_21.
- Cis-3-(3-carboxyethenyl)-3,5-cyclohexadiene-1,2-diol + NAD+ => 2,3-dihydroxicinnamic acid + H+ + NADH in the cytosol. 2,3-dihydroxycinnamate dehydrogenase (EC 1.3.1.87), encoded by k141_166_20.
- Cytidine + H2O => Cytosine + D-Ribose in the cytosol. Cytidine hydrolase (EC 3.2.2.3, 3.2.2.8), encoded by k141_194_31 or k141_274_15 or k141_304_81.
- 2,3-diaminopropionate + H2O + H+ => 2 Ammonium + Pyruvate in the cytosol. 2,3-diaminopropionate amonnia lyase (EC 4.3.1.15), no gene assigned.
- Diacetylchitobiose-6-phosphate + H2O => N-Acetyl-D-glucosamine 6-phosphate + N-Acetyl-D-glucosamine in the cytosol. Diacetylchitobiose-6-phosphate hydrolase, encoded by k141_121_43.
- 2,5-diketo-D-gluconate + H+ + NADPH => 2-Dehydro-L-gulonate + NADP+ in the cytosol. 2,5-diketo-D-gluconate reductase, encoded by k141_113_24 or k141_273_91.
- 2-Dehydro-L-gulonate + H+ + NADH => D-Gluconate + NAD+ in the cytosol. 2-Dehydro-L-gulonate reductase to gluconate (NADH), encoded by k141_22_17.
- 2-Dehydro-L-gulonate + H+ + NADPH => D-Gluconate + NADP+ in the cytosol. 2-Dehydro-L-gulonate reductase to gluconate (NADPH), encoded by k141_22_17.
- 2-Dehydro-L-gulonate + H+ + NADH => L-Idonate + NAD+ in the cytosol. 2-dehydro-L-gulonate reductase (NADH), encoded by k141_22_17.
- 2-Dehydro-L-gulonate + H+ + NADPH => L-Idonate + NADP+ in the cytosol. 2-dehydro-L-gulonate reductase (NADPH), encoded by k141_22_17.
- 2,5-diketo-D-gluconate + H+ + NADH => 5-Dehydro-D-gluconate + NAD+ in the cytosol. 2,5-diketo-D-gluconate reductase (NADH), encoded by k141_22_17.
- 2,5-diketo-D-gluconate + H+ + NADPH => 5-Dehydro-D-gluconate + NADP+ in the cytosol. 2,5-diketo-D-gluconate reductase (NADPH) (EC 1.1.1.215), encoded by k141_22_17.
- ATP + Deoxyribose => 2-Deoxy-D-ribose 5-phosphate + ADP + H+ in the cytosol. Deoxyribokinase (EC 2.7.1.15), encoded by k141_205_26 or k141_89_6.
- 2-Deoxy-D-ribose 5-phosphate => Acetaldehyde + Glyceraldehyde 3-phosphate in the cytosol. Deoxyribose-phosphate aldolase (EC 4.1.2.4), encoded by k141_164_31.
- 2-Deoxy-D-ribose 1-phosphate <=> 2-Deoxy-D-ribose 5-phosphate in the cytosol. Phosphopentomutase 2 (deoxyribose) (EC 5.4.2.7), encoded by k141_164_29.
- D-tartrate => H2O + Oxaloacetate in the cytosol. D(-)-tartrate dehydratase (EC 4.2.1.81), encoded by k141_181_1 or k141_53_79 or k141_54_112.
- D-Fructose 1-phosphate + H2O => D-Fructose + Phosphate in the cytosol. D-fructose 1-phosphate phosphatase, encoded by k141_126_106 or k141_184_57 or k141_198_12 or k141_54_34.
- L-Fucose <=> L-fuculose in the cytosol. L-fucose isomerase (EC 5.3.1.3), encoded by k141_293_74.
- ATP + L-fuculose => ADP + L-Fuculose 1-phosphate + H+ in the cytosol. L-fuculokinase (EC 2.7.1.51), encoded by k141_293_73.
- H2O + Sucrose 6-phosphate => D-Fructose + D-Glucose 6-phosphate in the cytosol. Beta-fructofuranosidase (EC 3.2.1.26), no gene assigned.
- ATP + D-Fructose 1-phosphate => ADP + D-Fructose 1,6-bisphosphate + H+ in the cytosol. Fructose-1-phosphate kinase (EC 2.7.1.56), encoded by k141_242_22.
- Glycerol 2-phosphate + H2O => Glycerol + Phosphate in the cytosol. Glycerol-2-phosphate phosphatase (EC 3.1.3.19), encoded by k141_166_12.
- Glycerol 2-phosphate + H2O => Glycerol + Phosphate in the periplasm. Glycerol 2-phosphate phosphatase (periplasmic) (EC 3.1.3.19), encoded by k141_281_34 or k141_68_17.
- D-Galactarate => 5-Dehydro-4-deoxy-D-glucarate + H2O in the cytosol. Galactarate dehydratase (EC 4.2.1.42), encoded by k141_18_66 or k141_85_30.
- 5-Dehydro-4-deoxy-D-glucarate => 2-Hydroxy-3-oxopropanoate + Pyruvate in the cytosol. 5-dehydro-4-deoxyglucarate aldolase (EC 4.1.2.20), encoded by k141_85_28.
- Hydroxypyruvate <=> 2-Hydroxy-3-oxopropanoate in the cytosol. Hydroxypyruvate isomerase (EC 5.3.1.22), encoded by k141_275_6 or k141_54_81.
- 2-Hydroxy-3-oxopropanoate + H+ + NADH <=> (R)-Glycerate + NAD+ in the cytosol. Tartronate semialdehyde reductase (EC 1.1.1.60), encoded by k141_275_5 or k141_85_27.
- L-Galactonate + NAD+ => H+ + NADH + D-Tagaturonate in the cytosol. L-galactonate oxidoreductase (EC 1.1.1.), encoded by k141_164_54.
- D-Galacturonate <=> D-Tagaturonate in the cytosol. Glucuronate isomerase (D-galacturonate) (EC 5.3.1.12), encoded by k141_272_6.
- D-Altronate + NAD+ <=> H+ + NADH + D-Tagaturonate in the cytosol. Tagaturonate reductase (EC 1.1.1.58), encoded by k141_106_12.
- D-Galactonate => 2-Dehydro-3-deoxy-D-galactonate + H2O in the cytosol. Galactonate dehydratase (EC 4.2.1.140, 4.2.1.6), encoded by k141_198_17.
- 2-Dehydro-3-deoxy-D-galactonate + ATP => 2-Dehydro-3-deoxy-D-galactonate 6-phosphate + ADP + H+ in the cytosol. 2-dehydro-3-deoxygalactonokinase (EC 2.7.1.178, 2.7.1.58), encoded by k141_198_15.
- Beta D-Galactose => D-Galactose in the periplasm. Aldose-1-epimerase (EC 5.1.3.3), encoded by k141_184_126.
- H2O + Melibiose => D-Galactose + D-Glucose in the cytosol. A-galactosidase (melibiose) (EC 3.2.1.22), encoded by k141_184_61 or k141_255_13 or k141_53_81.
- ATP + D-Galactose <=> ADP + Alpha-D-Galactose 1-phosphate + H+ in the cytosol. Galactokinase (EC 2.7.1.6), encoded by k141_184_125 or k141_195_48.
- D-Glucarate => 5-Dehydro-4-deoxy-D-glucarate + H2O in the cytosol. Glucarate dehydratase (EC 4.2.1.40), encoded by k141_293_88 or k141_293_89.
- Galactitol 1-phosphate + NAD+ <=> H+ + NADH + D-Tagatose 6-phosphate in the cytosol. Galactitol-1-phosphate dehydrogenase (EC 1.1.1.251), encoded by k141_153_32 or k141_195_3 or k141_284_47 or k141_68_22.
- ATP + D-Tagatose 6-phosphate => ADP + H+ + D-Tagatose 1,6-biphosphate in the cytosol. Phosphofructokinase (EC 2.7.1.11, 2.7.1.144, 2.7.1.56), encoded by k141_121_32 or k141_124_2 or k141_18_18.
- Glycolate + Ubiquinone-8 => Glyoxylate + Ubiquinol-8 in the cytosol. Glycolate oxidase, encoded by k141_49_47 or (k141_49_45 and k141_49_46 and k141_49_47).
- Glycolate + Menaquinone 8 => Glyoxylate + Menaquinol 8 in the cytosol. Glycolate oxidase, encoded by k141_49_47 or (k141_49_45 and k141_49_46 and k141_49_47).
- 2-Demethylmenaquinone 8 + Glycolate => 2-Demethylmenaquinol 8 + Glyoxylate in the cytosol. Glycolate oxidase, encoded by k141_49_47 or (k141_49_45 and k141_49_46 and k141_49_47).
- 3-Phosphohydroxypyruvate + H2O => Hydroxypyruvate + Phosphate in the cytosol. 3-phosphohydroxypyruvate phosphatase, encoded by k141_121_122.
- H+ + Hydroxypyruvate + NADH => (R)-Glycerate + NAD+ in the cytosol. Hydroxypyruvate reductase (NADH) (EC 1.1.1.26, 1.1.1.29, 1.1.1.81), encoded by k141_131_14 or k141_22_17 or k141_234_112 or k141_267_4 or k141_293_62.
- H+ + Hydroxypyruvate + NADPH => (R)-Glycerate + NADP+ in the cytosol. Hydroxypyruvate reductase (NADPH) (EC 1.1.1.79, 1.1.1.81), encoded by k141_131_14 or k141_22_17 or k141_234_112.
- Myo-Inositol + O2 <=> D-Glucuronate + H2O + H+ in the cytosol. Myo-Inositol:oxygen oxidoreductase (EC 1.13.99.1), encoded by k141_212_154.
- D-Glucuronate <=> D-Fructuronate in the cytosol. Glucuronate isomerase (D-glucuronate) (EC 5.3.1.12), encoded by k141_272_6.
- D-Mannonate + NAD+ <=> D-Fructuronate + H+ + NADH in the cytosol. Mannonate oxidoreductase (EC 1.1.1.57), encoded by k141_106_39 or k141_123_13.
- H2O + Lactose => D-Galactose + D-Glucose in the cytosol. B-galactosidase (EC 3.2.1.108, 3.2.1.23), encoded by k141_281_3 or k141_66_17 or k141_67_3.
- H2O + Lactose => D-Galactose + D-Glucose in the periplasm. B-galactosidase (EC 3.2.1.108, 3.2.1.23), encoded by k141_66_17.
- L-Lyxose => L-Xylulose in the cytosol. Lyxose isomerase (EC 5.3.1.-), encoded by k141_18_4.
- ATP + L-Xylulose => ADP + H+ + L-Xylulose 5-phosphate in the cytosol. L-xylulokinase (EC 2.7.1.53), encoded by k141_277_25 or k141_304_48.
- D-Malate + NAD+ => CO2 + NADH + Pyruvate in the cytosol. Malate decarboxylating oxidoreductase (decarboxylating) (EC 1.1.1.83), encoded by k141_121_108.
- H2O + 2(alpha-D-Mannosyl-6-phosphate)-D-glycerate => (R)-Glycerate + D-Mannose 6-phosphate in the cytosol. 2-O-alpha-mannosyl-6-phosphate-D-glycerate hydrolase (EC 3.2.1.170), no gene assigned.
- H2O + D-Mannose 6-phosphate => D-Mannose + Phosphate in the cytosol. Mannose 6-phosphate phosphatase, encoded by k141_109_58 or k141_121_36 or k141_184_57 or k141_198_12.
- ATP + D-Mannose => ADP + H+ + D-Mannose 6-phosphate in the cytosol. Hexokinase (D-mannose:ATP) (EC 2.7.1.1, 2.7.1.7), encoded by k141_234_26 or k141_281_45.
- D-Mannose 1-phosphate <=> D-Mannose 6-phosphate in the cytosol. Phosphomannomutase (EC 5.4.2.8), encoded by k141_195_45 or k141_91_47.
- H2O + 1-O-methyl-Beta-D-glucuronate => D-Glucuronate + Methanol in the cytosol. 1-O-Methyl-Beta-D-glucuronidase, encoded by k141_254_81.
- Methanol + NAD+ <=> Formaldehyde + H+ + NADH in the cytosol. Alcohol dehydrogenase (methanol) (EC 1.1.1.244), encoded by k141_121_41 or k141_277_11 or k141_281_15.
- D-Mannonate => 2-Dehydro-3-deoxy-D-gluconate + H2O in the cytosol. D-mannonate hydrolyase (EC 4.2.1.8), encoded by k141_123_12.
- 2-Oxobutanoate + CoA => Formate + Propanoyl-CoA in the cytosol. 2-Oxobutanoate formate lyase (EC 2.3.1.54), encoded by k141_133_15 or k141_166_60 or k141_56_6 or (k141_133_15 and k141_133_16) or (k141_133_16 and k141_18_56) or (k141_56_6 and k141_56_7) or (k141_56_7 and k141_85_19) or (k141_166_60 and k141_56_6 and k141_56_7).
- Formyl-CoA(4-) + Oxalate <=> Formate + Oxalyl-CoA in the cytosol. Formyl-CoA Transferase (EC 2.8.3.16), encoded by k141_151_2.
- H+ + Oxalyl-CoA => CO2 + Formyl-CoA(4-) in the cytosol. Oxalyl-CoA decarboxylase (EC 4.1.1.8), encoded by k141_151_3.
- H+ + NADPH + O2 + Phenylacetyl-CoA => H2O + NADP+ + Ring 1,2-epoxyphenylacetyl-CoA in the cytosol. Ring 1,2-phenylacetyl-CoA epoxidase (NADPH), encoded by k141_184_4.
- Ring 1,2-epoxyphenylacetyl-CoA <=> 2-oxepin-2(3H)-ylideneacetyl-CoA in the cytosol. Ring 1,2-epoxyphenylacetyl-CoA isomerase (oxepin-CoA forming), encoded by k141_126_78.
- 2-oxepin-2(3H)-ylideneacetyl-CoA + 2 H2O + NADP+ => 3-oxo-5,6-dehydrosuberyl-CoA + 2 H+ + NADPH in the cytosol. Oxepin-CoA hydrolase/ 3-oxo-5,6-dehydrosuberyl-CoA semialdehyde dehydrogenase (NADP+), no gene assigned.
- 3-oxo-5,6-dehydrosuberyl-CoA + CoA => 2,3-dehydroadipyl-CoA + Acetyl-CoA in the cytosol. 3-oxo-5,6-dehydrosuberyl-CoA thiolase (EC 2.3.1.223), encoded by k141_109_90 or (k141_109_90 and k141_126_78).
- 2,3-dehydroadipyl-CoA + H2O <=> (3S)-3-Hydroxyadipyl-CoA in the cytosol. 2,3-dehydroadipyl-CoA hydratase (EC 4.2.1.17), encoded by k141_109_91 or k141_126_157 or k141_304_75.
- Acetoacetate + Acetyl-CoA => Acetoacetyl-CoA + Acetate in the cytosol. Acetyl-CoA:acetoacetyl-CoA transferase (EC 2.8.3.8, 2.8.3.9), encoded by k141_254_2 or (k141_126_31 and k141_126_32).
- Acetyl-CoA + Hexanoate (n-C6:0) => Acetate + Hexanoyl-CoA (n-C6:0CoA) in the cytosol. Acetyl-CoA:hexanoate-CoA transferase (EC 2.8.3.8), encoded by k141_126_31 and k141_126_32.
- 6 H2O + Myo-Inositol hexakisphosphate => Myo-Inositol + 6 Phosphate in the periplasm. Phytase (periplasm), encoded by k141_234_146.
- H+ + D-Lactaldehyde + NADPH => (R)-Propane-1,2-diol + NADP+ in the cytosol. Propane-1,2-diol:NADP+ 1-oxidoreductase (EC 1.1.1), encoded by k141_113_24 or k141_170_5.
- H+ + NADH + O2 + Phenylpropanoate => Cis-3-(3-carboxyethyl)-3,5-cyclohexadiene-1,2-diol + NAD+ in the cytosol. Phenylpropanoate Dioxygenase (EC 1.14.12.19), encoded by k141_166_17 and k141_166_18 and k141_166_19 and k141_166_21.
- Cis-3-(3-carboxyethyl)-3,5-cyclohexadiene-1,2-diol + NAD+ => 3-(2,3-Dihydroxyphenyl)propanoate + H+ + NADH in the cytosol. 2,3-dihydroxyphenylpropionate dehydrogenase (EC 1.3.1.87), encoded by k141_166_20.
- H2O + Alpha-D-Ribose 5-phosphate => Phosphate + D-Ribose in the periplasm. Ribose 5-phosphate phosphatase, encoded by k141_281_34 or k141_68_17.
- L-Rhamnose <=> L-Rhamnulose in the cytosol. L-rhamnose isomerase (EC 5.3.1.14), encoded by k141_18_4.
- ATP + L-Rhamnulose => ADP + H+ + L-Rhamnulose 1-phosphate in the cytosol. Rhamnulokinase (EC 2.7.1.5), encoded by k141_18_5.
- H2O + D-Ribulose 5-phosphate => Phosphate + D-Ribulose in the cytosol. Ribulose-5-Phosphate Phosphatase, encoded by k141_126_106.
- H2O + Sucrose => D-Fructose + D-Glucose in the cytosol. Sucrose hydrolyzing enzyme (EC 2.4.1.10, 2.4.1.4, 2.4.1.9, 3.2.1.10, 3.2.1.20, 3.2.1.26, 3.2.1.48), encoded by k141_258_12.
- ATP + D-Tagatose-1-phosphate => ADP + 3 H+ + D-Tagatose 1,6-biphosphate in the cytosol. D Tagatose 1 phosphate kinase, encoded by k141_121_32.
- L-tartrate => H2O + Oxaloacetate in the cytosol. L(+)-tartrate dehydratase (EC 4.2.1.32), encoded by k141_67_17 and k141_67_18.
- 2-Oxoglutarate + O2 + Taurine => Aminoacetaldehyde + CO2 + H+ + Sulfite + Succinate in the cytosol. Taurine dioxygenase (EC 1.14.11.17), encoded by k141_281_23.
- H2O + Trehalose => 2 D-Glucose in the periplasm. Alpha,alpha-trehalase (periplasm) (EC 3.2.1.28), encoded by k141_87_19.
- H2O + UDP-N-acetyl-D-galactosamine => N-Acetyl-D-galactosamine 1-phosphate + 2 H+ + UMP in the periplasm. UDP-N-acetyl-D-galactosamine pyrophosphohydrolase (periplasm) (EC 3.6.1.45), encoded by k141_42_3.
- N-Acetyl-D-galactosamine 1-phosphate + H2O => N-Acetyl-D-galactosamine + Phosphate in the periplasm. N-acetyl-D-galactosamine 1-phosphatase (periplasm) (EC 3.1.3.10), no gene assigned.
- H2O + UDP-N-acetyl-D-glucosamine => N-Acetyl-D-glucosamine 1-phosphate + 2 H+ + UMP in the periplasm. UDP-N-acetyl-D-glucosamine pyrophosphohydrolase (periplasm) (EC 3.6.1.45), encoded by k141_42_3.
- H2O + UDPgalactose => Alpha-D-Galactose 1-phosphate + 2 H+ + UMP in the periplasm. UDPgalactose pyrophosphohydrolase (EC 3.6.1.45), encoded by k141_42_3.
- Alpha-D-Galactose 1-phosphate + H2O => D-Galactose + Phosphate in the periplasm. D-galactose 1-phosphatase (EC 3.1.3.94), encoded by k141_234_133.
- H2O + UDPglucose => D-Glucose 1-phosphate + 2 H+ + UMP in the periplasm. UDPglucose pyrophosphohydrolase (EC 3.6.1.45, 3.6.1.8, 3.6.1.9), encoded by k141_42_3.
- H2O + UDP-D-glucuronate => D-Glucuronate 1-phosphate + 2 H+ + UMP in the periplasm. UDP-D-glucuronate pyrophosphohydrolase (periplasm), encoded by k141_42_3.
- H2O + Uridine => D-Ribose + Uracil in the cytosol. Uridine hydrolase (EC 3.2.2.3), encoded by k141_194_31 or k141_274_15 or k141_304_81.
- FAD + Pentanoyl-CoA <=> FADH2 + Pent-2-enoyl-CoA in the cytosol. Acyl-CoA dehydrogenase (pentanoyl-CoA), encoded by k141_273_80 or k141_304_72.
- D-Xylose <=> D-Xylulose in the cytosol. Xylose isomerase (EC 5.3.1.5), encoded by k141_22_3.
- ATP + D-Xylulose => ADP + H+ + D-Xylulose 5-phosphate in the cytosol. Xylulokinase (EC 2.7.1.17), encoded by k141_22_4 or k141_304_48.
- Gamma-glutamyl-gamma-butyraldehyde + H2O + NADP+ <=> Gamma-glutamyl-gamma aminobutyric acid + 2 H+ + NADPH in the cytosol. Gamma-glutamyl-gamma aminobutyric acid dehydrogenase (EC 1.2.1.-), encoded by k141_291_51.
- Gamma-glutamyl-gamma aminobutyric acid + H2O => 4-Aminobutanoate + L-Glutamate in the cytosol. Gamma-glutamyl-gamma-aminobutyric acid hydrolase (EC 3.5.1.94), encoded by k141_291_49.
- ATP + L-Glutamate + Putrescine => ADP + Gamma-glutamyl-putrescine + H+ + Phosphate in the cytosol. Gamma glutamyl putrescine synthase (EC 6.3.1.11), encoded by k141_291_48.
- Gamma-glutamyl-putrescine + H2O + O2 => Gamma-glutamyl-gamma-butyraldehyde + Hydrogen peroxide + Ammonium in the cytosol. Gamma glutamyl putrescine oxidase, encoded by k141_291_52.

Genes: k141_18_29, k141_113_23, k141_22_17, k141_281_9, k141_281_6, k141_293_31, k141_54_120, k141_121_230, k141_277_34, k141_106_24, k141_121_43, k141_131_24, k141_54_55, k141_254_2, k141_126_31, k141_126_32, k141_53_135, k141_189_59, k141_91_3, k141_194_31, k141_274_15, k141_304_81, k141_274_31, k141_85_39, k141_121_41, k141_277_11, k141_281_15, k141_146_22, k141_147_10, k141_166_24, k141_180_47, k141_277_13, k141_133_12, k141_291_51, k141_4_33, k141_121_55, k141_189_77, k141_54_4, k141_113_17, k141_170_5, k141_275_15, k141_281_34, k141_54_34, k141_53_117, k141_53_110, k141_125_17, k141_125_18, k141_53_116, k141_272_7, k141_212_74, k141_91_5, k141_91_6, k141_293_74, k141_304_49, k141_53_12, k141_121_140, k141_126_30, k141_128_46, k141_147_21, k141_195_11, k141_242_13, k141_288_5, k141_288_9, k141_291_32, k141_166_17, k141_166_18, k141_166_19, k141_166_21, k141_198_15, k141_276_3, k141_288_6, k141_89_6, k141_198_16, k141_109_91, k141_126_157, k141_304_75, k141_87_16, k141_87_17, k141_189_48, k141_189_47, k141_87_18, k141_166_20, k141_281_7, k141_126_60, k141_113_24, k141_273_91, k141_205_26, k141_164_31, k141_181_1, k141_53_79, k141_54_112, k141_126_106, k141_184_57, k141_198_12, k141_109_58, k141_293_73, k141_293_76, k141_53_6, k141_54_80, k141_151_2, k141_242_22, k141_166_12, k141_68_17, k141_284_55, k141_274_29, k141_274_32, k141_91_76, k141_234_133, k141_18_66, k141_85_30, k141_164_54, k141_198_17, k141_184_125, k141_195_48, k141_184_126, k141_184_61, k141_255_13, k141_53_81, k141_121_36, k141_291_49, k141_291_52, k141_291_48, k141_85_28, k141_293_88, k141_293_89, k141_153_32, k141_195_3, k141_284_47, k141_68_22, k141_18_51, k141_203_28, k141_212_168, k141_49_47, k141_49_45, k141_49_46, k141_18_28, k141_54_122, k141_212_97, k141_22_4, k141_29_32, k141_272_6, k141_234_26, k141_281_45, k141_121_81, k141_146_17, k141_281_8, k141_281_11, k141_275_6, k141_54_81, k141_121_122, k141_131_14, k141_234_112, k141_267_4, k141_293_62, k141_212_154, k141_277_24, k141_53_8, k141_281_3, k141_66_17, k141_67_3, k141_4_9, k141_293_77, k141_18_4, k141_277_4, k141_121_108, k141_181_2, k141_195_44, k141_106_39, k141_123_13, k141_304_72, k141_83_13, k141_189_1, k141_254_81, k141_184_110, k141_283_19, k141_291_22, k141_258_12, k141_212_75, k141_131_5, k141_131_7, k141_123_12, k141_133_15, k141_166_60, k141_56_6, k141_133_16, k141_18_56, k141_56_7, k141_85_19, k141_131_4, k141_151_3, k141_109_90, k141_126_78, k141_184_4, k141_121_32, k141_124_2, k141_18_18, k141_195_45, k141_212_169, k141_274_42, k141_284_51, k141_291_63, k141_91_47, k141_234_146, k141_121_204, k141_126_109, k141_133_9, k141_85_20, k141_164_29, k141_212_37, k141_126_110, k141_128_4, k141_133_4, k141_304_48, k141_212_43, k141_277_22, k141_304_50, k141_18_5, k141_18_3, k141_54_44, k141_106_12, k141_67_17, k141_67_18, k141_281_23, k141_85_41, k141_124_3, k141_146_13, k141_85_34, k141_121_203, k141_291_62, k141_199_3, k141_87_19, k141_275_5, k141_85_27, k141_42_3, k141_184_123, k141_195_52, k141_284_45, k141_184_124, k141_273_80, k141_277_23, k141_53_7, k141_22_3, k141_277_25

Subsystem: Alternate Carbon Metabolism